One subsystem of Lactobacillus delbrueckii subsp. bulgaricus strain Lb1-GS-1 (Tjmoutinho/Lactobacillus), a genome-scale metabolic model of Lactobacillus delbrueckii subsp. bulgaricus: 4 reactions and 4 genes.
The model file names no subsystems; reactions are grouped by the subsystem or pathway that their identifiers have in BiGG, VMH, KEGG or MetaCyc, so a group may be only a fragment of its pathway.

1. glycine synthase, EC 1.4.4.2, 1.8.1.4, 2.1.2.10
   NAD + Glycine + Tetrahydrofolate <-> NADH + CO2 + NH3 + 5-10-Methylenetetrahydrofolate  (cytosol)
   Genes: 1585_._18_._peg_._1156

2. 2-Phosphoglycolate phosphohydrolase, EC 3.1.3.18
   H2O + 2-Phosphoglycolate -> Phosphate + Glycolate  (cytosol)
   Genes: 1585_._18_._peg_._395

3. Glycolate:NADP+ oxidoreductase, EC 1.1.1.26, 1.1.1.79
   NADP + Glycolate <-> NADPH + Glyoxalate + H+  (cytosol)
   Genes: (1585_._18_._peg_._127 or 1585_._18_._peg_._128) and (1585_._18_._peg_._127 or 1585_._18_._peg_._128)

4. Glycolate:NAD+ oxidoreductase, EC 1.1.1.26, 1.1.1.29, 1.1.99.14
   NAD + Glycolate <-> NADH + Glyoxalate + H+  (cytosol)
   Genes: ((1585_._18_._peg_._127 or 1585_._18_._peg_._128) and (1585_._18_._peg_._127 or 1585_._18_._peg_._128)) or (1585_._18_._peg_._127 or 1585_._18_._peg_._128)

Subsystem: Glyoxylate and dicarboxylate metabolism